# Biosynthesis of amino acids - Frondihabitans sucicola
KEGG pathway fsb01230
Organism: Frondihabitans sucicola (Prokaryotes > Bacteria > Actinomycetota > Frondihabitans)
Genes are placed on KEGG's reference pathway by orthology. The organism may not use every step.
Class: Pathway map

[Valine/isoleucine biosynthesis, pyruvate => valine / 2-oxobutanoate => isoleucine (module M00019, complete in this genome)]
1) Pyruvate => (S)-2-Acetolactate. (S)-2-Acetolactate + CO2 <=> 2 Pyruvate (R00226, EC 2.2.1.6). Catalysed by acetolactate synthase I/II/III large subunit: GCM10025867_34770; acetolactate synthase I/III small subunit: ilvH (GCM10025867_34760).
2) (S)-2-Acetolactate <=> 3-Hydroxy-3-methyl-2-oxobutanoic acid (R05071, EC 1.1.1.86). Catalysed by ketol-acid reductoisomerase: ilvC (GCM10025867_34750).
3) 3-Hydroxy-3-methyl-2-oxobutanoic acid => (R)-2,3-Dihydroxy-3-methylbutanoate. (R)-2,3-Dihydroxy-3-methylbutanoate + NADP+ <=> 3-Hydroxy-3-methyl-2-oxobutanoic acid + NADPH + H+ (R04440, EC 1.1.1.86). Catalysed by ketol-acid reductoisomerase: ilvC.
Alternative to steps 2-3: (S)-2-Acetolactate => (R)-2,3-Dihydroxy-3-methylbutanoate. (R)-2,3-Dihydroxy-3-methylbutanoate + NADP+ <=> (S)-2-Acetolactate + NADPH + H+ (R04439, EC 1.1.1.86). Catalysed by ketol-acid reductoisomerase: ilvC.
4) (R)-2,3-Dihydroxy-3-methylbutanoate => 3-Methyl-2-oxobutanoic acid. (R)-2,3-Dihydroxy-3-methylbutanoate <=> 3-Methyl-2-oxobutanoic acid + H2O (R04441, EC 4.2.1.9). Catalysed by dihydroxy-acid dehydratase: ilvD (GCM10025867_34780).
5) 3-Methyl-2-oxobutanoic acid <=> L-Valine. L-Valine + 2-Oxoglutarate <=> 3-Methyl-2-oxobutanoic acid + L-Glutamate (R01214, EC 2.6.1.42). Catalysed by branched-chain amino acid aminotransferase: ilvE (GCM10025867_34680).
6) New starting compound: 2-Oxobutanoate => (S)-2-Aceto-2-hydroxybutanoate. Pyruvate + 2-Oxobutanoate <=> (S)-2-Aceto-2-hydroxybutanoate + CO2 (R08648, EC 2.2.1.6). Catalysed by acetolactate synthase I/II/III large subunit: GCM10025867_34770; acetolactate synthase I/III small subunit: ilvH.
7) (S)-2-Aceto-2-hydroxybutanoate <=> (R)-3-Hydroxy-3-methyl-2-oxopentanoate (R05069, EC 1.1.1.86). Catalysed by ketol-acid reductoisomerase: ilvC.
8) (R)-3-Hydroxy-3-methyl-2-oxopentanoate => (R)-2,3-Dihydroxy-3-methylpentanoate. (R)-2,3-Dihydroxy-3-methylpentanoate + NADP+ <=> (R)-3-Hydroxy-3-methyl-2-oxopentanoate + NADPH + H+ (R05068, EC 1.1.1.86). Catalysed by ketol-acid reductoisomerase: ilvC.
9) (R)-2,3-Dihydroxy-3-methylpentanoate => (S)-3-Methyl-2-oxopentanoic acid. (R)-2,3-Dihydroxy-3-methylpentanoate <=> (S)-3-Methyl-2-oxopentanoic acid + H2O (R05070, EC 4.2.1.9). Catalysed by dihydroxy-acid dehydratase: ilvD.
10) (S)-3-Methyl-2-oxopentanoic acid <=> L-Isoleucine. L-Isoleucine + 2-Oxoglutarate <=> (S)-3-Methyl-2-oxopentanoic acid + L-Glutamate (R02199, EC 2.6.1.42). Catalysed by branched-chain amino acid aminotransferase: ilvE.

[Lysine biosynthesis, succinyl-DAP pathway, aspartate => lysine (module M00016, complete in this genome)]
1) L-Aspartate => 4-Phospho-L-aspartate. ATP + L-Aspartate <=> ADP + 4-Phospho-L-aspartate (R00480, EC 2.7.2.4). Catalysed by aspartate kinase: GCM10025867_38970.
2) 4-Phospho-L-aspartate => L-Aspartate 4-semialdehyde. L-Aspartate 4-semialdehyde + Orthophosphate + NADP+ <=> 4-Phospho-L-aspartate + NADPH + H+ (R02291, EC 1.2.1.11). Catalysed by aspartate-semialdehyde dehydrogenase: asd (GCM10025867_38950).
3) L-Aspartate 4-semialdehyde => (2S,4S)-4-Hydroxy-2,3,4,5-tetrahydrodipicolinate. L-Aspartate 4-semialdehyde + Pyruvate <=> (2S,4S)-4-Hydroxy-2,3,4,5-tetrahydrodipicolinate + H2O (R10147, EC 4.3.3.7). Catalysed by 4-hydroxy-tetrahydrodipicolinate synthase: GCM10025867_16060, GCM10025867_16180, dapA (GCM10025867_23970).
4) (2S,4S)-4-Hydroxy-2,3,4,5-tetrahydrodipicolinate => 2,3,4,5-Tetrahydrodipicolinate. 2,3,4,5-Tetrahydrodipicolinate + NAD+ + H2O <=> (2S,4S)-4-Hydroxy-2,3,4,5-tetrahydrodipicolinate + NADH + H+ (R04198, EC 1.17.1.8). Catalysed by 4-hydroxy-tetrahydrodipicolinate reductase: dapB (GCM10025867_23930). Alternatively: 2,3,4,5-Tetrahydrodipicolinate + NADP+ + H2O <=> (2S,4S)-4-Hydroxy-2,3,4,5-tetrahydrodipicolinate + NADPH + H+ (R04199, EC 1.17.1.8). Catalysed by 4-hydroxy-tetrahydrodipicolinate reductase: dapB.
5) 2,3,4,5-Tetrahydrodipicolinate => N-Succinyl-2-L-amino-6-oxoheptanedioate. Succinyl-CoA + 2,3,4,5-Tetrahydrodipicolinate + H2O <=> CoA + N-Succinyl-2-L-amino-6-oxoheptanedioate (R04365, EC 2.3.1.117). Catalysed by 2,3,4,5-tetrahydropyridine-2,6-dicarboxylate N-succinyltransferase: dapD (GCM10025867_20690).
6) N-Succinyl-2-L-amino-6-oxoheptanedioate => N-Succinyl-LL-2,6-diaminoheptanedioate. N-Succinyl-LL-2,6-diaminoheptanedioate + 2-Oxoglutarate <=> N-Succinyl-2-L-amino-6-oxoheptanedioate + L-Glutamate (R04475, EC 2.6.1.17). Catalysed by acetylornithine/N-succinyldiaminopimelate aminotransferase: GCM10025867_24360; N-succinyldiaminopimelate aminotransferase: GCM10025867_21040.
7) N-Succinyl-LL-2,6-diaminoheptanedioate => LL-2,6-Diaminoheptanedioate. N-Succinyl-LL-2,6-diaminoheptanedioate + H2O <=> Succinate + LL-2,6-Diaminoheptanedioate (R02734, EC 3.5.1.18). Catalysed by succinyl-diaminopimelate desuccinylase: GCM10025867_20700.
8) LL-2,6-Diaminoheptanedioate <=> meso-2,6-Diaminoheptanedioate (R02735, EC 5.1.1.7). Catalysed by diaminopimelate epimerase: GCM10025867_24100.
9) meso-2,6-Diaminoheptanedioate => L-Lysine. meso-2,6-Diaminoheptanedioate <=> L-Lysine + CO2 (R00451, EC 4.1.1.20). Catalysed by diaminopimelate decarboxylase: lysA (GCM10025867_32950).

[Methionine biosynthesis, aspartate => homoserine => methionine (module M00017, complete in this genome)]
1) L-Aspartate => 4-Phospho-L-aspartate. Reaction R00480 (GCM10025867_38970), as in step 1 of module M00016.
2) 4-Phospho-L-aspartate => L-Aspartate 4-semialdehyde. Reaction R02291 (asd), as in step 2 of module M00016.
3) L-Aspartate 4-semialdehyde => L-Homoserine. L-Homoserine + NAD+ <=> L-Aspartate 4-semialdehyde + NADH + H+ (R01773, EC 1.1.1.3). Catalysed by homoserine dehydrogenase: GCM10025867_32940. Alternatively: L-Homoserine + NADP+ <=> L-Aspartate 4-semialdehyde + NADPH + H+ (R01775, EC 1.1.1.3). Catalysed by homoserine dehydrogenase: GCM10025867_32940.
4) L-Homoserine => O-Succinyl-L-homoserine. Succinyl-CoA + L-Homoserine <=> CoA + O-Succinyl-L-homoserine (R01777, EC 2.3.1.46). Catalysed by homoserine O-acetyltransferase/O-succinyltransferase: GCM10025867_33470.
5) O-Succinyl-L-homoserine => L-Cystathionine. O-Succinyl-L-homoserine + L-Cysteine <=> L-Cystathionine + Succinate (R03260, EC 2.5.1.48). Catalysed by cystathionine gamma-synthase: metB (GCM10025867_39230).
6) From the product of step 3: L-Homoserine => O-Phospho-L-homoserine. ATP + L-Homoserine <=> ADP + O-Phospho-L-homoserine (R01771, EC 2.7.1.39). Catalysed by homoserine kinase: thrB (GCM10025867_32910).
7) O-Phospho-L-homoserine => L-Cystathionine. Reaction R13363. No gene is listed for this step.
8) L-Cystathionine => L-Homocysteine. L-Cystathionine + H2O <=> L-Homocysteine + Ammonia + Pyruvate (R01286, EC 4.4.1.13). Catalysed by cysteine-S-conjugate beta-lyase: GCM10025867_42980.
9) L-Homocysteine => L-Methionine. 5-Methyltetrahydropteroyltri-L-glutamate + L-Homocysteine <=> Tetrahydropteroyltri-L-glutamate + L-Methionine (R04405, EC 2.1.1.14). Catalysed by 5-methyltetrahydropteroyltriglutamate--homocysteine methyltransferase: GCM10025867_11700, GCM10025867_24150.

[Histidine biosynthesis, PRPP => histidine (module M00026, complete in this genome)]
1) 5-Phospho-alpha-D-ribose 1-diphosphate => 1-(5-Phospho-D-ribosyl)-ATP. 1-(5-Phospho-D-ribosyl)-ATP + Diphosphate <=> ATP + 5-Phospho-alpha-D-ribose 1-diphosphate (R01071, EC 2.4.2.17). Catalysed by ATP phosphoribosyltransferase: GCM10025867_28930.
2) 1-(5-Phospho-D-ribosyl)-ATP => Phosphoribosyl-AMP. 1-(5-Phospho-D-ribosyl)-ATP + H2O <=> Phosphoribosyl-AMP + Diphosphate (R04035, EC 3.6.1.31). Catalysed by phosphoribosyl-ATP pyrophosphohydrolase: hisE (GCM10025867_28940).
3) Phosphoribosyl-AMP => 5-(5-Phospho-D-ribosylaminoformimino)-1-(5-phosphoribosyl)-imidazole-4-carboxamide. Phosphoribosyl-AMP + H2O <=> 5-(5-Phospho-D-ribosylaminoformimino)-1-(5-phosphoribosyl)-imidazole-4-carboxamide (R04037, EC 3.5.4.19). Catalysed by phosphoribosyl-AMP cyclohydrolase: hisI (GCM10025867_28900).
4) 5-(5-Phospho-D-ribosylaminoformimino)-1-(5-phosphoribosyl)-imidazole-4-carboxamide <=> N-(5'-Phospho-D-1'-ribulosylformimino)-5-amino-1-(5''-phospho-D-ribosyl)-4-imidazolecarboxamide (R04640, EC 5.3.1.16). Catalysed by phosphoribosyl isomerase A: hisA (GCM10025867_24210).
5) N-(5'-Phospho-D-1'-ribulosylformimino)-5-amino-1-(5''-phospho-D-ribosyl)-4-imidazolecarboxamide => D-erythro-1-(Imidazol-4-yl)glycerol 3-phosphate. N-(5'-Phospho-D-1'-ribulosylformimino)-5-amino-1-(5''-phospho-D-ribosyl)-4-imidazolecarboxamide + L-Glutamine <=> D-erythro-1-(Imidazol-4-yl)glycerol 3-phosphate + 1-(5'-Phosphoribosyl)-5-amino-4-imidazolecarboxamide + L-Glutamate (R04558, EC 4.3.2.10). Catalysed by imidazole glycerol-phosphate synthase subunit HisF: hisF (GCM10025867_28910); imidazole glycerol-phosphate synthase subunit HisH: hisH (GCM10025867_24200).
6) D-erythro-1-(Imidazol-4-yl)glycerol 3-phosphate => 3-(Imidazol-4-yl)-2-oxopropyl phosphate. D-erythro-1-(Imidazol-4-yl)glycerol 3-phosphate <=> 3-(Imidazol-4-yl)-2-oxopropyl phosphate + H2O (R03457, EC 4.2.1.19). Catalysed by imidazoleglycerol-phosphate dehydratase: hisB (GCM10025867_24190).
7) 3-(Imidazol-4-yl)-2-oxopropyl phosphate => L-Histidinol phosphate. L-Histidinol phosphate + 2-Oxoglutarate <=> 3-(Imidazol-4-yl)-2-oxopropyl phosphate + L-Glutamate (R03243, EC 2.6.1.9). Catalysed by histidinol-phosphate aminotransferase: pat (GCM10025867_06140), hisC (GCM10025867_24180).
8) L-Histidinol phosphate => L-Histidinol. L-Histidinol phosphate + H2O <=> L-Histidinol + Orthophosphate (R03013, EC 3.1.3.15). Catalysed by histidinol-phosphatase (PHP family): GCM10025867_16550; histidinol-phosphatase: GCM10025867_33700.
9) L-Histidinol => L-Histidinal. L-Histidinol + NAD+ <=> L-Histidinal + NADH + H+ (R03012, EC 1.1.1.23). Catalysed by histidinol dehydrogenase: hisD (GCM10025867_26980).
10) L-Histidinal => L-Histidine. L-Histidinal + H2O + NAD+ <=> L-Histidine + NADH + H+ (R01163, EC 1.1.1.23). Catalysed by histidinol dehydrogenase: hisD.

[Glycolysis, core module involving three-carbon compounds (module M00002, complete in this genome)]
1) Glycerone phosphate <=> D-Glyceraldehyde 3-phosphate. D-Glyceraldehyde 3-phosphate <=> Glycerone phosphate (R01015, EC 5.3.1.1). Catalysed by triosephosphate isomerase (TIM): GCM10025867_24920, tpiA (GCM10025867_28530).
2) D-Glyceraldehyde 3-phosphate <=> 3-Phospho-D-glyceroyl phosphate. D-Glyceraldehyde 3-phosphate + Orthophosphate + NAD+ <=> 3-Phospho-D-glyceroyl phosphate + NADH + H+ (R01061, EC 1.2.1.12). Catalysed by glyceraldehyde 3-phosphate dehydrogenase (phosphorylating): GCM10025867_00780, GCM10025867_26090, GCM10025867_28560.
3) 3-Phospho-D-glyceroyl phosphate <=> 3-Phospho-D-glycerate. ATP + 3-Phospho-D-glycerate <=> ADP + 3-Phospho-D-glyceroyl phosphate (R01512, EC 2.7.2.3). Catalysed by phosphoglycerate kinase: pgk (GCM10025867_28540).
4) 3-Phospho-D-glycerate <=> 2-Phospho-D-glycerate. 2-Phospho-D-glycerate <=> 3-Phospho-D-glycerate (R01518, EC 5.4.2.11). Catalysed by 2,3-bisphosphoglycerate-dependent phosphoglycerate mutase: gpm (GCM10025867_14850).
5) 2-Phospho-D-glycerate <=> Phosphoenolpyruvate. 2-Phospho-D-glycerate <=> Phosphoenolpyruvate + H2O (R00658, EC 4.2.1.11). Catalysed by enolase 1/2/3: eno1 (GCM10025867_18710).
6) Phosphoenolpyruvate => Pyruvate. ATP + Pyruvate <=> ADP + Phosphoenolpyruvate (R00200, EC 2.7.1.40). Catalysed by pyruvate kinase: GCM10025867_28780.

[Pentose phosphate pathway, non-oxidative phase, fructose-6P => ribose-5P (module M00007, complete in this genome)]
1) D-Fructose 6-phosphate + D-Glyceraldehyde 3-phosphate <=> D-Erythrose 4-phosphate + D-Xylulose 5-phosphate (R01067, EC 2.2.1.1). Catalysed by transketolase: GCM10025867_28440.
2) D-Erythrose 4-phosphate + D-Fructose 6-phosphate <=> Sedoheptulose 7-phosphate + D-Glyceraldehyde 3-phosphate. Sedoheptulose 7-phosphate + D-Glyceraldehyde 3-phosphate <=> D-Erythrose 4-phosphate + D-Fructose 6-phosphate (R08575, EC 2.2.1.2). Catalysed by transaldolase: GCM10025867_19230, tal (GCM10025867_28450).
3) Sedoheptulose 7-phosphate + D-Glyceraldehyde 3-phosphate <=> D-Ribose 5-phosphate + D-Xylulose 5-phosphate (R01641, EC 2.2.1.1). Catalysed by transketolase: GCM10025867_28440.
4) D-Xylulose 5-phosphate <=> D-Ribulose 5-phosphate. D-Ribulose 5-phosphate <=> D-Xylulose 5-phosphate (R01529, EC 5.1.3.1). Catalysed by ribulose-phosphate 3-epimerase: rpe (GCM10025867_28950).
5) D-Ribulose 5-phosphate <=> D-Ribose 5-phosphate. D-Ribose 5-phosphate <=> D-Ribulose 5-phosphate (R01056, EC 5.3.1.6). Catalysed by ribose 5-phosphate isomerase B: GCM10025867_22170, derI1 (GCM10025867_24930).

[Serine biosynthesis, glycerate-3P => serine (module M00020, complete in this genome)]
1) 3-Phospho-D-glycerate <=> 3-Phosphonooxypyruvate. 3-Phospho-D-glycerate + NAD+ <=> 3-Phosphonooxypyruvate + NADH + H+ (R01513, EC 1.1.1.95). Catalysed by D-3-phosphoglycerate dehydrogenase / 2-oxoglutarate reductase: GCM10025867_01440, GCM10025867_34710.
2) 3-Phosphonooxypyruvate <=> O-Phospho-L-serine. O-Phospho-L-serine + 2-Oxoglutarate <=> 3-Phosphonooxypyruvate + L-Glutamate (R04173, EC 2.6.1.52). Catalysed by phosphoserine aminotransferase: serC (GCM10025867_15610).
3) O-Phospho-L-serine => L-Serine. O-Phospho-L-serine + H2O <=> L-Serine + Orthophosphate (R00582, EC 3.1.3.3). Catalysed by phosphoserine phosphatase: serB (GCM10025867_28280).

[Citrate cycle, first carbon oxidation, oxaloacetate => 2-oxoglutarate (module M00010, complete in this genome)]
1) Oxaloacetate + Acetyl-CoA => Citrate. Citrate + CoA <=> Acetyl-CoA + H2O + Oxaloacetate (R00351, EC 2.3.3.1). Catalysed by citrate synthase: gltA (GCM10025867_20680), GCM10025867_35360.
2) Citrate => Isocitrate. Citrate <=> cis-Aconitate + H2O (R01325, EC 4.2.1.3). Catalysed by aconitate hydratase: GCM10025867_30270. Then: Isocitrate <=> cis-Aconitate + H2O (R01900, EC 4.2.1.3). Catalysed by aconitate hydratase: GCM10025867_30270. Alternatively: Citrate <=> Isocitrate (R01324, EC 4.2.1.3). Catalysed by aconitate hydratase: GCM10025867_30270.
3) Isocitrate => 2-Oxoglutarate. Isocitrate + NADP+ <=> Oxalosuccinate + NADPH + H+ (R01899, EC 1.1.1.42). Catalysed by isocitrate dehydrogenase: GCM10025867_14140. Then: Oxalosuccinate <=> 2-Oxoglutarate + CO2 (R00268, EC 1.1.1.42). Catalysed by isocitrate dehydrogenase: GCM10025867_14140. Alternatively: Isocitrate + NADP+ <=> 2-Oxoglutarate + CO2 + NADPH + H+ (R00267, EC 1.1.1.42). Catalysed by isocitrate dehydrogenase: GCM10025867_14140.

[Proline biosynthesis, glutamate => proline (module M00015, complete in this genome)]
1) L-Glutamate => L-Glutamyl 5-phosphate. ATP + L-Glutamate <=> ADP + L-Glutamyl 5-phosphate (R00239, EC 2.7.2.11). Catalysed by glutamate 5-kinase: GCM10025867_22730.
2) L-Glutamyl 5-phosphate => L-Glutamate 5-semialdehyde. L-Glutamate 5-semialdehyde + Orthophosphate + NADP+ <=> L-Glutamyl 5-phosphate + NADPH + H+ (R03313, EC 1.2.1.41). Catalysed by glutamate-5-semialdehyde dehydrogenase: proA (GCM10025867_22750).
3) L-Glutamate 5-semialdehyde => (S)-1-Pyrroline-5-carboxylate. L-Glutamate 5-semialdehyde <=> (S)-1-Pyrroline-5-carboxylate + H2O (R03314). Non-enzymatic.
4) (S)-1-Pyrroline-5-carboxylate => L-Proline. L-Proline + NADP+ <=> (S)-1-Pyrroline-5-carboxylate + NADPH + H+ (R01251, EC 1.5.1.2). Catalysed by pyrroline-5-carboxylate reductase: proC (GCM10025867_40350).

[Arginine biosynthesis, ornithine => arginine (module M00844, complete in this genome)]
1) Carbamoyl phosphate + L-Ornithine => L-Citrulline. Carbamoyl phosphate + L-Ornithine <=> Orthophosphate + L-Citrulline (R01398, EC 2.1.3.3). Catalysed by ornithine carbamoyltransferase: arcB (GCM10025867_24380).
2) L-Citrulline + L-Aspartate => N-(L-Arginino)succinate. ATP + L-Citrulline + L-Aspartate <=> AMP + Diphosphate + N-(L-Arginino)succinate (R01954, EC 6.3.4.5). Catalysed by argininosuccinate synthase: argG_1 (GCM10025867_24390), argG_2 (GCM10025867_27340).
3) N-(L-Arginino)succinate => L-Arginine + Fumarate. N-(L-Arginino)succinate <=> Fumarate + L-Arginine (R01086, EC 4.3.2.1). Catalysed by argininosuccinate lyase: argH (GCM10025867_24400).

[Cysteine biosynthesis, serine => cysteine (module M00021, complete in this genome)]
1) L-Serine => O-Acetyl-L-serine. L-Serine + Acetyl-CoA <=> O-Acetyl-L-serine + CoA (R00586, EC 2.3.1.30). Catalysed by serine O-acetyltransferase: GCM10025867_43340.
2) O-Acetyl-L-serine + Hydrogen sulfide => L-Cysteine. O-Acetyl-L-serine + Hydrogen sulfide <=> L-Cysteine + Acetate (R00897, EC 2.5.1.47). Catalysed by cysteine synthase: GCM10025867_29800.

[Shikimate pathway, phosphoenolpyruvate + erythrose-4P => chorismate (module M00022, partly present)]
1) Phosphoenolpyruvate + D-Erythrose 4-phosphate => 2-Dehydro-3-deoxy-D-arabino-heptonate 7-phosphate. Phosphoenolpyruvate + D-Erythrose 4-phosphate + H2O <=> 2-Dehydro-3-deoxy-D-arabino-heptonate 7-phosphate + Orthophosphate (R01826, EC 2.5.1.54). Catalysed by 3-deoxy-7-phosphoheptulonate synthase: GCM10025867_26640.
2) 2-Dehydro-3-deoxy-D-arabino-heptonate 7-phosphate => 3-Dehydroquinate. 2-Dehydro-3-deoxy-D-arabino-heptonate 7-phosphate <=> 3-Dehydroquinate + Orthophosphate (R03083, EC 4.2.3.4). Catalysed by 3-dehydroquinate synthase: aroB (GCM10025867_29230).
3) 3-Dehydroquinate => 3-Dehydroshikimate. 3-Dehydroquinate <=> 3-Dehydroshikimate + H2O (R03084, EC 4.2.1.10). Catalysed by 3-dehydroquinate dehydratase II: GCM10025867_29220.
4) 3-Dehydroshikimate => Shikimate. Reaction R02413. No gene is listed for this step.
5) Shikimate => Shikimate 3-phosphate. ATP + Shikimate <=> ADP + Shikimate 3-phosphate (R02412, EC 2.7.1.71). Catalysed by shikimate kinase: GCM10025867_29240.
6) Shikimate 3-phosphate => 5-O-(1-Carboxyvinyl)-3-phosphoshikimate. Phosphoenolpyruvate + Shikimate 3-phosphate <=> Orthophosphate + 5-O-(1-Carboxyvinyl)-3-phosphoshikimate (R03460, EC 2.5.1.19). Catalysed by 3-phosphoshikimate 1-carboxyvinyltransferase: aroA1 (GCM10025867_33680), aroA (GCM10025867_34290).
7) 5-O-(1-Carboxyvinyl)-3-phosphoshikimate => Chorismate. 5-O-(1-Carboxyvinyl)-3-phosphoshikimate <=> Chorismate + Orthophosphate (R01714, EC 4.2.3.5). Catalysed by chorismate synthase: aroC (GCM10025867_29250).

[Tryptophan biosynthesis, chorismate => tryptophan (module M00023, partly present)]
1) Chorismate => Anthranilate. Chorismate + Ammonia <=> Anthranilate + Pyruvate + H2O (R00985, EC 4.1.3.27). Catalysed by anthranilate synthase component I: trpE (GCM10025867_28890). Alternatively: Chorismate + L-Glutamine <=> Anthranilate + Pyruvate + L-Glutamate (R00986, EC 4.1.3.27). Catalysed by anthranilate synthase component I: trpE.
2) Anthranilate => N-(5-Phospho-D-ribosyl)anthranilate. N-(5-Phospho-D-ribosyl)anthranilate + Diphosphate <=> Anthranilate + 5-Phospho-alpha-D-ribose 1-diphosphate (R01073, EC 2.4.2.18). Catalysed by anthranilate phosphoribosyltransferase: trpD1 (GCM10025867_27150).
3) N-(5-Phospho-D-ribosyl)anthranilate <=> 1-(2-Carboxyphenylamino)-1-deoxy-D-ribulose 5-phosphate (R03509, EC 5.3.1.24). Catalysed by phosphoribosylanthranilate isomerase: trpF (GCM10025867_04380); phosphoribosyl isomerase A: hisA.
4) 1-(2-Carboxyphenylamino)-1-deoxy-D-ribulose 5-phosphate => Indoleglycerol phosphate. 1-(2-Carboxyphenylamino)-1-deoxy-D-ribulose 5-phosphate <=> Indoleglycerol phosphate + CO2 + H2O (R03508, EC 4.1.1.48). Catalysed by indole-3-glycerol phosphate synthase: trpC (GCM10025867_28860).
5) Indoleglycerol phosphate => L-Tryptophan. L-Serine + Indoleglycerol phosphate <=> L-Tryptophan + D-Glyceraldehyde 3-phosphate + H2O (R02722, EC 4.2.1.20). Catalysed by tryptophan synthase alpha chain: trpA (GCM10025867_28840); tryptophan synthase beta chain: GCM10025867_28850.

[Ornithine biosynthesis, glutamate => ornithine (module M00028, partly present)]
1) L-Glutamate => N-Acetyl-L-glutamate. Acetyl-CoA + L-Glutamate <=> CoA + N-Acetyl-L-glutamate (R00259, EC 2.3.1.1). Catalysed by amino-acid N-acetyltransferase: GCM10025867_10750; glutamate N-acetyltransferase / amino-acid N-acetyltransferase: argJ (GCM10025867_24340).
2) N-Acetyl-L-glutamate => N-Acetyl-L-glutamate 5-phosphate. ATP + N-Acetyl-L-glutamate <=> ADP + N-Acetyl-L-glutamate 5-phosphate (R02649, EC 2.7.2.8). Catalysed by acetylglutamate kinase: argB (GCM10025867_24350).
3) N-Acetyl-L-glutamate 5-phosphate => N-Acetyl-L-glutamate 5-semialdehyde. Reaction R03443. No gene is listed for this step.
4) N-Acetyl-L-glutamate 5-semialdehyde => N-Acetylornithine. N-Acetylornithine + 2-Oxoglutarate <=> N-Acetyl-L-glutamate 5-semialdehyde + L-Glutamate (R02283, EC 2.6.1.11). Catalysed by acetylornithine/N-succinyldiaminopimelate aminotransferase: GCM10025867_24360.
5) N-Acetylornithine => L-Ornithine. N-Acetylornithine + L-Glutamate <=> L-Ornithine + N-Acetyl-L-glutamate (R02282, EC 2.3.1.35). Catalysed by glutamate N-acetyltransferase / amino-acid N-acetyltransferase: argJ.

[Phenylalanine biosynthesis, chorismate => phenylpyruvate => phenylalanine (module M00024, partly present)]
1) Chorismate <=> Prephenate (R01715, EC 5.4.99.5). Catalysed by chorismate mutase: GCM10025867_03580.
2) Prephenate => Phenylpyruvate. Prephenate <=> Phenylpyruvate + H2O + CO2 (R01373, EC 4.2.1.51). Catalysed by prephenate dehydratase: GCM10025867_02460.
3) Phenylpyruvate => L-Phenylalanine. L-Phenylalanine + 2-Oxoglutarate <=> Phenylpyruvate + L-Glutamate (R00694, EC 2.6.1.1, 2.6.1.9). Catalysed by aspartate aminotransferase: GCM10025867_39560; histidinol-phosphate aminotransferase: pat, hisC.

[Tyrosine biosynthesis, chorismate => HPP => tyrosine (module M00025, partly present)]
1) Chorismate => Prephenate. Reaction R01715 (GCM10025867_03580), as in step 1 of module M00024.
2) Prephenate => 3-(4-Hydroxyphenyl)pyruvate. Prephenate + NAD+ <=> 3-(4-Hydroxyphenyl)pyruvate + CO2 + NADH + H+ (R01728, EC 1.3.1.12). Catalysed by prephenate dehydrogenase: GCM10025867_24580.
3) 3-(4-Hydroxyphenyl)pyruvate => L-Tyrosine. L-Tyrosine + 2-Oxoglutarate <=> 3-(4-Hydroxyphenyl)pyruvate + L-Glutamate (R00734, EC 2.6.1.1, 2.6.1.9). Catalysed by aspartate aminotransferase: GCM10025867_39560; histidinol-phosphate aminotransferase: pat, hisC.

[Isoleucine biosynthesis, pyruvate => 2-oxobutanoate (module M00535, partly present)]
1) Pyruvate => (R)-2-Methylmalate. Reaction R07399. No gene is listed for this step.
2) (R)-2-Methylmalate => 2-Methylmaleate. (R)-2-Methylmalate <=> 2-Methylmaleate + H2O (R03896, EC 4.2.1.35). Catalysed by 3-isopropylmalate/(R)-2-methylmalate dehydratase large subunit: GCM10025867_34590; 3-isopropylmalate/(R)-2-methylmalate dehydratase small subunit: leuD (GCM10025867_34580).
3) 2-Methylmaleate => D-erythro-3-Methylmalate. 2-Methylmaleate + H2O <=> D-erythro-3-Methylmalate (R03898, EC 4.2.1.35). Catalysed by 3-isopropylmalate/(R)-2-methylmalate dehydratase large subunit: GCM10025867_34590; 3-isopropylmalate/(R)-2-methylmalate dehydratase small subunit: leuD.
4) D-erythro-3-Methylmalate => 2-Oxobutanoate. 2-Oxobutanoate + CO2 + NADH + H+ <=> D-erythro-3-Methylmalate + NAD+ (R00994, EC 1.1.1.85). Catalysed by 3-isopropylmalate dehydrogenase: leuB (GCM10025867_34690).

[Formaldehyde assimilation, ribulose monophosphate pathway (module M00345, partly present)]
1) D-Ribulose 5-phosphate + Formaldehyde <=> D-arabino-Hex-3-ulose 6-phosphate. Reaction R05338. No gene is listed for this step.
2) D-arabino-Hex-3-ulose 6-phosphate <=> D-Fructose 6-phosphate. Reaction R05339. No gene is listed for this step.
3) D-Fructose 6-phosphate <=> D-Fructose 1,6-bisphosphate. ATP + D-Fructose 6-phosphate <=> ADP + D-Fructose 1,6-bisphosphate (R00756, EC 2.7.1.11). Catalysed by ATP-dependent phosphofructokinase / diphosphate-dependent phosphofructokinase: pfkA (GCM10025867_10400).
4) D-Fructose 1,6-bisphosphate <=> D-Glyceraldehyde 3-phosphate. D-Fructose 1,6-bisphosphate <=> Glycerone phosphate + D-Glyceraldehyde 3-phosphate (R01068, EC 4.1.2.13). Catalysed by fructose-bisphosphate aldolase, class II: GCM10025867_19070, fbaA (GCM10025867_20210).

[Further reactions]
L-Threonine => 2-Oxobutanoate. L-Threonine <=> 2-Oxobutanoate + Ammonia (R00996, EC 4.3.1.19). Catalysed by threonine dehydratase: ilvA (GCM10025867_18840).
L-Methionine => S-Adenosyl-L-methionine. Orthophosphate + Diphosphate + S-Adenosyl-L-methionine <=> ATP + L-Methionine + H2O (R00177, EC 2.5.1.6). Catalysed by S-adenosylmethionine synthetase: metK (GCM10025867_28990).
S-Adenosyl-L-homocysteine => S-Ribosyl-L-homocysteine. S-Adenosyl-L-homocysteine + H2O <=> S-Ribosyl-L-homocysteine + Adenine (R00194, EC 3.2.2.9). Catalysed by adenosylhomocysteine nucleosidase: pfs (GCM10025867_35050).
L-Arginine => L-Ornithine + Urea. L-Arginine + H2O <=> L-Ornithine + Urea (R00551, EC 3.5.3.1). Catalysed by arginase: rocF (GCM10025867_33080).
O-Phospho-L-homoserine => L-Threonine. O-Phospho-L-homoserine + H2O <=> L-Threonine + Orthophosphate (R01466, EC 4.2.3.1). Catalysed by threonine synthase: GCM10025867_32920.
L-Arogenate => L-Phenylalanine. L-Arogenate <=> L-Phenylalanine + H2O + CO2 (R00691, EC 4.2.1.51). Catalysed by prephenate dehydratase: GCM10025867_02460.
L-Serine + L-Homocysteine => L-Cystathionine. L-Serine + L-Homocysteine <=> L-Cystathionine + H2O (R01290, EC 4.2.1.22). Catalysed by cystathionine beta-synthase: GCM10025867_35470, GCM10025867_39240.
D-Ribose 5-phosphate => 5-Phospho-alpha-D-ribose 1-diphosphate. ATP + D-Ribose 5-phosphate <=> AMP + 5-Phospho-alpha-D-ribose 1-diphosphate (R01049, EC 2.7.6.1). Catalysed by ribose-phosphate pyrophosphokinase: GCM10025867_12300, GCM10025867_18610, prs (GCM10025867_48440).
Pyruvate => Oxaloacetate. ATP + Pyruvate + HCO3- <=> ADP + Orthophosphate + Oxaloacetate (R00344, EC 6.4.1.1). Catalysed by pyruvate carboxylase: GCM10025867_26580.
3-Methyl-2-oxobutanoic acid => alpha-Isopropylmalate. alpha-Isopropylmalate + CoA <=> Acetyl-CoA + 3-Methyl-2-oxobutanoic acid + H2O (R01213, EC 2.3.3.13). Catalysed by 2-isopropylmalate synthase: GCM10025867_31540, GCM10025867_35820.
alpha-Isopropylmalate => (2R,3S)-3-Isopropylmalate. (2R,3S)-3-Isopropylmalate <=> alpha-Isopropylmalate (R10170, EC 4.2.1.33). Catalysed by 3-isopropylmalate/(R)-2-methylmalate dehydratase large subunit: GCM10025867_34590; 3-isopropylmalate/(R)-2-methylmalate dehydratase small subunit: leuD.
(2R,3S)-3-Isopropylmalate => 4-Methyl-2-oxopentanoate. (2R,3S)-3-Isopropylmalate + NAD+ <=> 4-Methyl-2-oxopentanoate + CO2 + NADH + H+ (R10052, EC 1.1.1.85). Catalysed by 3-isopropylmalate dehydrogenase: leuB.
L-Aspartate <=> Oxaloacetate. L-Aspartate + 2-Oxoglutarate <=> Oxaloacetate + L-Glutamate (R00355, EC 2.6.1.1). Catalysed by aspartate aminotransferase: GCM10025867_39560.
L-Aspartate => L-Asparagine. ATP + L-Aspartate + L-Glutamine + H2O <=> AMP + Diphosphate + L-Asparagine + L-Glutamate (R00578, EC 6.3.5.4). Catalysed by asparagine synthase (glutamine-hydrolysing): asnB (GCM10025867_25280).
L-Glutamate => L-Glutamine. ATP + L-Glutamate + Ammonia <=> ADP + Orthophosphate + L-Glutamine (R00253, EC 6.3.1.2). Catalysed by glutamine synthetase: GCM10025867_30530, GCM10025867_30630.
L-Glutamine => L-Glutamate. 2 L-Glutamate + NADP+ <=> L-Glutamine + 2-Oxoglutarate + NADPH + H+ (R00114, EC 1.4.1.13). Catalysed by glutamate synthase (NADPH) large chain: GCM10025867_28800; glutamate synthase (NADPH) small chain: gltD (GCM10025867_28790).
L-Threonine <=> Glycine. L-Threonine <=> Glycine + Acetaldehyde (R00751, EC 4.1.2.48). Catalysed by threonine aldolase: GCM10025867_04340, GCM10025867_16650.
Glycine <=> L-Serine. 5,10-Methylenetetrahydrofolate + Glycine + H2O <=> Tetrahydrofolate + L-Serine (R00945, EC 2.1.2.1). Catalysed by glycine hydroxymethyltransferase: glyA (GCM10025867_14530).
L-Serine => Pyruvate. L-Serine <=> Pyruvate + Ammonia (R00220, EC 4.3.1.17, 4.3.1.19). Catalysed by L-serine dehydratase: GCM10025867_40650; threonine dehydratase: ilvA.
(S)-1-Pyrroline-5-carboxylate => L-Proline. L-Proline + NAD+ <=> (S)-1-Pyrroline-5-carboxylate + NADH + H+ (R01248, EC 1.5.1.2). Catalysed by pyrroline-5-carboxylate reductase: proC.
O-Phospho-L-serine => L-Cysteine. O-Phospho-L-serine + Hydrogen sulfide <=> L-Cysteine + Orthophosphate (R07274, EC 2.5.1.47). Catalysed by cysteine synthase: GCM10025867_29800.
L-Histidinol => L-Histidine. L-Histidinol + 2 NAD+ + H2O <=> L-Histidine + 2 NADH + 2 H+ (R01158, EC 1.1.1.23). Catalysed by histidinol dehydrogenase: hisD.
L-Leucine <=> 4-Methyl-2-oxopentanoate. L-Leucine + 2-Oxoglutarate <=> 4-Methyl-2-oxopentanoate + L-Glutamate (R01090, EC 2.6.1.42). Catalysed by branched-chain amino acid aminotransferase: ilvE.

[Modules complete in this genome]
Valine/isoleucine biosynthesis, pyruvate => valine / 2-oxobutanoate => isoleucine (M00019)
Serine biosynthesis, glycerate-3P => serine (M00020)
Cysteine biosynthesis, serine => cysteine (M00021)
Histidine biosynthesis, PRPP => histidine (M00026)
Citrate cycle, first carbon oxidation, oxaloacetate => 2-oxoglutarate (M00010)
Glycolysis, core module involving three-carbon compounds (M00002)
PRPP biosynthesis, ribose-5P => PRPP (M00005)
Pentose phosphate pathway, non-oxidative phase, fructose-6P => ribose-5P (M00007)
Proline biosynthesis, glutamate => proline (M00015)
Lysine biosynthesis, succinyl-DAP pathway, aspartate => lysine (M00016)
Methionine biosynthesis, aspartate => homoserine => methionine (M00017)
Threonine biosynthesis, aspartate => homoserine => threonine (M00018)
Isoleucine biosynthesis, threonine => 2-oxobutanoate => isoleucine (M00570)
Leucine biosynthesis, 2-oxoisovalerate => 2-oxoisocaproate (M00432)
Arginine biosynthesis, ornithine => arginine (M00844)
